R_intestinalis_L182 (cumbof/muODE): L-serine biosynthesis I
Organism: an organism or community that the file does not name
4 reactions and 2 genes.

1. O-phospho-L-serine phosphohydrolase, EC 3.1.3.3
   H2O + phosphoserine => Phosphate + L-Serine  (cytosol)
   Genes: LR027880_1_3017
   KEGG R00582; MetaNetX MNXR103260

2. D-O-Phosphoserine phosphohydrolase, EC 3.1.3.3
   H2O + D-O-Phosphoserine => Phosphate + D-Serine  (cytosol)
   Genes: LR027880_1_3017
   KEGG R02853; MetaNetX MNXR103265

3. 3-Phosphoserine:2-oxoglutarate aminotransferase, EC 2.6.1.52
   2-Oxoglutarate + phosphoserine <=> L-Glutamate + 3-Phosphonooxypyruvate  (cytosol)
   Genes: LR027880_1_2870
   KEGG R04173; MetaNetX MNXR103225

4. O-Phospho-4-hydroxy-L-threonine:2-oxoglutarate aminotransferase, EC 2.6.1.52
   2-Oxoglutarate + 4-(Phosphonooxy)-threonine <=> L-Glutamate + 2-Oxo-3-hydroxy-4-phosphobutanoate  (cytosol)
   Genes: LR027880_1_2870
   KEGG R05085; MetaNetX MNXR102169